Staphylococcus aureus subsp. aureus Mu3 SEED model (ModelSEED/ProjectNotebooks): Thiamin biosynthesis
Organism: Staphylococcus aureus subsp. aureus Mu3
6 reactions and 6 genes.

reaction | equation | compartment | EC | gene rule | PMID
rxn01537: Thiamin hydrolase | H2O + Thiamin ⇌ H+ + Toxopyrimidine + 4-Methyl-5--2-hydroxyethyl-thiazole | cytosol | 3.5.99.2 | peg.1930 | -
rxn02484: ATP:4-amino-5-hydroxymethyl-2-methylpyrimidine 5-phosphotransferase | ATP + Toxopyrimidine ⇌ ADP + 4-Amino-5-phosphomethyl-2-methylpyrimidine | cytosol | 2.7.1.49 | (peg.543) or (peg.1929) | -
rxn03108: ATP:4-amino-2-methyl-5-phosphomethylpyrimidine phosphotransferase | ATP + 4-Amino-5-phosphomethyl-2-methylpyrimidine ⇌ ADP + 4-Amino-2-methyl-5-diphosphomethylpyrimidine | cytosol | 2.7.4.7 | (peg.543) or (peg.1929) | -
rxn02305: 2-Methyl-4-amino-5-hydroxymethylpyrimidine-diphosphate:4-methyl-5- | H+ + 4-Methyl-5--2-phosphoethyl-thiazole + 4-Amino-2-methyl-5-diphosphomethylpyrimidine ⇌ PPi + Thiamine phosphate | cytosol | 2.5.1.3 | peg.1927 | -
rxn03075: ATP:4-methyl-5-(2-hydroxyethyl)-thiazole 2-phosphotransferase | ATP + 4-Methyl-5--2-hydroxyethyl-thiazole ⇌ ADP + 4-Methyl-5--2-phosphoethyl-thiazole | cytosol | 2.7.1.50 | peg.1928 | -
rxn00440: ATP:thiamin pyrophosphotransferase | ATP + Thiamin ⇌ AMP + TPP | cytosol | 2.7.6.2 | peg.1119 | -